Taurine and hypotaurine metabolism in Helicobacter pylori (strain P12)
Subsystem of Path2Models BMID000000142024, a genome-scale metabolic model of Helicobacter pylori (strain P12). It holds 5 reactions and 15 genes.
The model assigns no subsystems; reactions are grouped by the KEGG pathway of their KEGG reaction, so a group may be only a fragment of its pathway. Arrows are two-way because the pipeline did not curate directions.

1. L-Alanine:NAD+ oxidoreductase (deaminating) (MNXR621_i), EC 1.4.1.1
   H2O + L-alanine zwitterion + NAD(+) <-> H(+) + NADH(2-) + NH4(+) + pyruvate  (intracellular)
   Genes: HPP12_1514 or MetaCyc_GJ8D_1558_MONOMER
   KEGG R00396

2. L-glutamate:NAD+ oxidoreductase (deaminating) (MNXR32818_i), EC 1.4.1.2, 1.4.1.3, 1.4.1.4
   H2O + NAD(+) + L-glutamate <-> H(+) + NADH(2-) + NH4(+) + 2-oxoglutarate  (intracellular)
   Genes: HPP12_1041 or HPP12_0685 or MetaCyc_GJ8D_1069_MONOMER
   KEGG R00243

3. acetyl-CoA:phosphate acetyltransferase (MNXR4502_i), EC 2.3.1.8
   CoA + acetyl phosphate(2-) <-> acetyl-CoA(4-) + phosphate  (intracellular)
   Genes: HPP12_0902 or HPP12_0903 or MetaCyc_GJ8D_920_MONOMER or MetaCyc_GJ8D_921_MONOMER
   KEGG R00230

4. (5-L-glutamyl)-peptide:taurine 5-glutamyltransferase (MNXR59275_i), EC 2.3.2.2
   taurine + (5-L-Glutamyl)-peptide <-> a peptide + 5-Glutamyl-taurine  (intracellular)
   Genes: HPP12_1083
   KEGG R01687

5. ATP:acetate phosphotransferase (MNXR390_i), EC 2.7.2.1, 2.7.2.15
   acetyl phosphate(2-) + ADP <-> acetate + ATP  (intracellular)
   Genes: HPP12_0900 or HPP12_0901 or MetaCyc_GJ8D_917_MONOMER or MetaCyc_GJ8D_918_MONOMER or MetaCyc_GJ8D_919_MONOMER
   KEGG R00315

Genes: HPP12_1514, MetaCyc_GJ8D_1558_MONOMER, HPP12_0902, HPP12_0903, MetaCyc_GJ8D_920_MONOMER, MetaCyc_GJ8D_921_MONOMER, HPP12_1083, HPP12_0900, HPP12_0901, MetaCyc_GJ8D_917_MONOMER, MetaCyc_GJ8D_918_MONOMER, MetaCyc_GJ8D_919_MONOMER, HPP12_1041, HPP12_0685, MetaCyc_GJ8D_1069_MONOMER